Pathway: Glycerophospholipid metabolism - Cereibacter sphaeroides ATCC 17029
KEGG pathway rsh00564
Organism: Cereibacter sphaeroides ATCC 17029 (Prokaryotes > Bacteria > Alphaproteobacteria > Cereibacter)
Derived from the reference map by orthology, which does not show that the pathway is active here.
Class: Metabolism > Lipid metabolism

Phosphatidylcholine (PC) biosynthesis, PE => PC (module M00091, complete in this genome)
(1) Phosphatidylethanolamine => Phosphatidyl-N-methylethanolamine. S-Adenosyl-L-methionine + Phosphatidylethanolamine <=> S-Adenosyl-L-homocysteine + Phosphatidyl-N-methylethanolamine (R02056, EC 2.1.1.17). Catalysed by phosphatidylethanolamine/phosphatidyl-N-methylethanolamine N-methyltransferase: Rsph17029_2376.
(2) Phosphatidyl-N-methylethanolamine => Phosphatidyl-N-dimethylethanolamine. S-Adenosyl-L-methionine + Phosphatidyl-N-methylethanolamine <=> S-Adenosyl-L-homocysteine + Phosphatidyl-N-dimethylethanolamine (R03424, EC 2.1.1.71). Catalysed by phosphatidylethanolamine/phosphatidyl-N-methylethanolamine N-methyltransferase: Rsph17029_2376.
(3) Phosphatidyl-N-dimethylethanolamine => Phosphatidylcholine. S-Adenosyl-L-methionine + Phosphatidyl-N-dimethylethanolamine <=> S-Adenosyl-L-homocysteine + Phosphatidylcholine (R01320, EC 2.1.1.71). Catalysed by phosphatidylethanolamine/phosphatidyl-N-methylethanolamine N-methyltransferase: Rsph17029_2376.

Phosphatidylethanolamine (PE) biosynthesis, PA => PS => PE (module M00093, complete in this genome)
(1) Phosphatidate => CDP-diacylglycerol. CTP + Phosphatidate <=> Diphosphate + CDP-diacylglycerol (R01799, EC 2.7.7.41). Catalysed by phosphatidate cytidylyltransferase: Rsph17029_1365.
(2) CDP-diacylglycerol => Phosphatidylserine. CDP-diacylglycerol + L-Serine <=> CMP + Phosphatidylserine (R01800, EC 2.7.8.8). Catalysed by CDP-diacylglycerol---serine O-phosphatidyltransferase: Rsph17029_2375.
(3) Phosphatidylserine => Phosphatidylethanolamine. Phosphatidylserine <=> Phosphatidylethanolamine + CO2 (R02055, EC 4.1.1.65). Catalysed by phosphatidylserine decarboxylase: Rsph17029_2374.

Further reactions
- Phosphatidylcholine => Phosphatidate. Phosphatidylcholine + H2O <=> Phosphatidate + Choline (R01310, EC 3.1.4.4). Catalysed by phospholipase D1/2: Rsph17029_1749.
- 1,2-Diacyl-sn-glycerol => Phosphatidate. ATP + 1,2-Diacyl-sn-glycerol <=> ADP + Phosphatidate (R02240, EC 2.7.1.107). Catalysed by diacylglycerol kinase (ATP): Rsph17029_3813.
- 1,2-Diacyl-sn-glycerol => Diacylglycerylhomoserine. 1,2-Diacyl-sn-glycerol + S-Adenosyl-L-methionine <=> Diacylglycerylhomoserine + 5'-Methylthioadenosine (R09072). Catalysed by S-adenosylmethionine-diacylglycerol 3-amino-3-carboxypropyl transferase: Rsph17029_2515.
- Diacylglycerylhomoserine => Diacylglyceryl-N,N,N-trimethylhomoserine. Diacylglycerylhomoserine + 3 S-Adenosyl-L-methionine <=> Diacylglyceryl-N,N,N-trimethylhomoserine + 3 S-Adenosyl-L-homocysteine (R09073). Catalysed by S-adenosylmethionine-diacylgycerolhomoserine-N-methlytransferase: Rsph17029_2516.
- sn-Glycerol 3-phosphate <=> Glycerone phosphate. sn-Glycerol 3-phosphate + NAD+ <=> Glycerone phosphate + NADH + H+ (R00842, EC 1.1.1.94). Catalysed by glycerol-3-phosphate dehydrogenase (NAD(P)+): Rsph17029_0162.
- 1-Acyl-sn-glycerol 3-phosphate => Phosphatidate. Phosphatidate + CoA <=> 1-Acyl-sn-glycerol 3-phosphate + Acyl-CoA (R02241, EC 2.3.1.51). Catalysed by 1-acyl-sn-glycerol-3-phosphate acyltransferase: Rsph17029_2389.
- sn-Glycerol 3-phosphate <=> Glycerone phosphate. sn-Glycerol 3-phosphate + NADP+ <=> Glycerone phosphate + NADPH + H+ (R00844, EC 1.1.1.94). Catalysed by glycerol-3-phosphate dehydrogenase (NAD(P)+): Rsph17029_0162.
- sn-Glycerol 3-phosphate <=> Glycerone phosphate. sn-Glycerol 3-phosphate + FAD <=> Glycerone phosphate + FADH2 (R00848, EC 1.1.5.3). Catalysed by glycerol-3-phosphate dehydrogenase: Rsph17029_1327.
- sn-Glycerol 3-phosphate => 1-Acyl-sn-glycerol 3-phosphate. Acyl phosphate + sn-Glycerol 3-phosphate <=> 1-Acyl-sn-glycerol 3-phosphate + Orthophosphate (R12241, EC 2.3.1.275). Catalysed by acyl phosphate:glycerol-3-phosphate acyltransferase: Rsph17029_2664.
- Phosphatidylethanolamine => Phosphatidate. Phosphatidylethanolamine + H2O <=> Ethanolamine + Phosphatidate (R02051, EC 3.1.4.4). Catalysed by phospholipase D1/2: Rsph17029_1749.
- Phosphatidylglycerophosphate => Phosphatidylglycerol. Phosphatidylglycerophosphate + H2O <=> Phosphatidylglycerol + Orthophosphate (R02029, EC 3.1.3.27). Catalysed by phosphatidylglycerophosphatase A: Rsph17029_1461.
- CDP-diacylglycerol + Phosphatidylglycerol => Cardiolipin. Phosphatidylglycerol + CDP-diacylglycerol <=> Cardiolipin + CMP (R02030, EC 2.7.8.41). Catalysed by cardiolipin synthase (CMP-forming): Rsph17029_2734.
- Phosphatidylglycerol => Cardiolipin. Phosphatidylglycerol + Phosphatidylethanolamine <=> Cardiolipin + Ethanolamine (R11062, EC 2.7.8.-). Catalysed by cardiolipin synthase C: Rsph17029_2125.
- CDP-diacylglycerol => Phosphatidylcholine. CDP-diacylglycerol + Choline <=> CMP + Phosphatidylcholine (R05794, EC 2.7.8.24). Catalysed by phosphatidylcholine synthase: Rsph17029_2217.

Other genes on the map
- Rsph17029_1082: alpha/beta hydrolase fold [K01048; EC 3.1.1.5]

Modules complete in this genome
- Phosphatidylcholine (PC) biosynthesis, PE => PC (M00091)
- Phosphatidylethanolamine (PE) biosynthesis, PA => PS => PE (M00093)
